One subsystem of AGORA2 Helicobacter pylori Hp P 1b, a genome-scale metabolic model of Helicobacter pylori Hp P 1b, version 2.01: 15 reactions and 17 genes.
Reactions are grouped by the subsystem they have in other AGORA2 strains.

- Citrate <-> cis-Aconitate + Water in the cytoplasm. aconitase (half-reaction A, Citrate hydro-lyase) (EC 4.2.1.3), encoded by AYS57_RS05225. MetaNetX MNXR443.
- cis-Aconitate + Water <-> Isocitrate in the cytoplasm. aconitase (half-reaction B, Isocitrate hydro-lyase) (EC 4.2.1.3), encoded by AYS57_RS05225. MetaNetX MNXR30609.
- Isocitrate + Nicotinamide adenine dinucleotide phosphate -> 2-Oxoglutarate + Carbon dioxide + Nicotinamide adenine dinucleotide phosphate - reduced in the cytoplasm. Isocitrate Dehydrogenase (NADP) (EC 1.1.1.42), encoded by 992098.3.261_7.peg.
- Carbon dioxide + Reduced ferredoxin + Succinyl-CoA <-> 2-Oxoglutarate + Coenzyme A + Oxidized ferredoxin + proton in the cytoplasm. 2-oxoglutarate synthase (rev) (EC 1.2.7.3), encoded by 992098.3.893_16.peg or 992098.3.894_14.peg or 992098.3.895_15.peg or 992098.3.896_17.peg. MetaNetX MNXR84838.
- Citrate + Coenzyme A + proton <-> Acetyl-CoA + Water + Oxaloacetate in the cytoplasm. Oxaloacetate synthase, reversible (EC 2.3.3.1, 2.3.3.3, 4.1.3.7), encoded by 992098.3.260.peg. MetaNetX MNXR1298.
- Flavin adenine dinucleotide oxidized + L-malate <-> Flavin adenine dinucleotide reduced + Oxaloacetate in the cytoplasm. (S)-Malate:FAD oxidoreductase (EC 1.1.5.4), encoded by WP_000061429.1 or AYS57_RS01515. MetaNetX MNXR82305.
- ITP(3-) + Oxaloacetate -> Carbon dioxide + IDP(3-) + Phosphoenolpyruvate in the cytoplasm. ITP oxaloacetate carboxy lyase adding ITP phosphoenolpyruvate forming, irreversible, encoded by AYS57_RS05540.
- Flavin adenine dinucleotide reduced + Ubiquinone-8 <-> Flavin adenine dinucleotide oxidized + Ubiquinol-8 in the cytoplasm. succinate dehyrdogenase (EC 1.3.99.1), encoded by AYS57_RS02020 and AYS57_RS02015. MetaNetX MNXR84240.
- Fumarate + Menaquinol 8 -> Menaquinone 8 + Succinate in the cytoplasm. fumarate reductase (EC 1.3.99.1), encoded by 992098.3.431_22.peg or 992098.3.432_25.peg. MetaNetX MNXR26704.
- L-malate + Menaquinone 8 -> Menaquinol 8 + Oxaloacetate in the cytoplasm. Malate dehydrogenase (menaquinone 8 as acceptor) (EC 1.1.5.4), encoded by 992098.3.324_40.peg. MetaNetX MNXR26688.
- Flavin adenine dinucleotide oxidized + Succinate <-> Flavin adenine dinucleotide reduced + Fumarate in the cytoplasm. succinate dehydrogenase (EC 1.3.5.2), encoded by (unknown gene and AYS57_RS02020 and AYS57_RS02015) or WP_000705941.1. MetaNetX MNXR82874.
- 2-Demethylmenaquinol 8 + Fumarate -> 2-Demethylmenaquinone 8 + Succinate in the cytoplasm. fumarate reductase (EC 1.3.99.1), encoded by 992098.3.431_22.peg or 992098.3.432_25.peg. MetaNetX MNXR69006.
- Fumarate + Ubiquinol-8 -> Ubiquinone-8 + Succinate in the cytoplasm. fumarate reductase (EC 1.3.99.1), no gene assigned.
- Fumarate + Water <-> L-malate in the cytoplasm. Fumarase (EC 4.2.1.2), encoded by 992098.3.1612_36.peg. Rhea 12463; KEGG R01082; MetaNetX MNXR99705.
- L-malate + Ubiquinone-8 -> Oxaloacetate + Ubiquinol-8 in the cytoplasm. Malate dehydrogenase (ubiquinone 8 as acceptor) (EC 1.1.5.4), encoded by 992098.3.324_40.peg. MetaNetX MNXR69427.

Subsystem: Citric acid cycle